A KEGG organism pathway
Organism: Corynebacterium rhinophilum (Prokaryotes > Bacteria > Actinomycetota > Corynebacterium)
Genes are placed on KEGG's reference pathway by orthology. The organism may not use every step.
Only part of this genome's gene assignments is listed here.

Reaction sequence 1 (genes listed for only part of it)
1. alpha-D-Glucose => alpha-D-Glucose 6-phosphate. Polyphosphate + alpha-D-Glucose <=> Polyphosphate + alpha-D-Glucose 6-phosphate (R02189, EC 2.7.1.63). Catalysed by polyphosphate glucokinase: ppgK (QP973_007355).
2. alpha-D-Glucose 6-phosphate <=> D-Fructose 6-phosphate (R13199, EC 5.3.1.9). Catalysed by glucose-6-phosphate isomerase: pgi (QP973_003915).
3. D-Fructose 6-phosphate => D-Fructose 1,6-bisphosphate. Reaction R00756 or R05805.
4. D-Fructose 1,6-bisphosphate <=> Glycerone phosphate + D-Glyceraldehyde 3-phosphate (R01068, EC 4.1.2.13). Catalysed by fructose-bisphosphate aldolase, class II: fbaA (QP973_010925).
5. Glycerone phosphate <=> D-Glyceraldehyde 3-phosphate. D-Glyceraldehyde 3-phosphate <=> Glycerone phosphate (R01015, EC 5.3.1.1). Catalysed by triosephosphate isomerase (TIM): tpiA (QP973_006780).
6. D-Glyceraldehyde 3-phosphate <=> 3-Phospho-D-glyceroyl phosphate. D-Glyceraldehyde 3-phosphate + Orthophosphate + NAD+ <=> 3-Phospho-D-glyceroyl phosphate + NADH + H+ (R01061, EC 1.2.1.12). Catalysed by glyceraldehyde 3-phosphate dehydrogenase (phosphorylating): QP973_004250, QP973_004340, gap (QP973_006790).
7. 3-Phospho-D-glyceroyl phosphate <=> 3-Phospho-D-glycerate. Reaction R01512.
8. 3-Phospho-D-glycerate <=> 2-Phospho-D-glycerate. Reaction R01518.
9. 2-Phospho-D-glycerate <=> Phosphoenolpyruvate. 2-Phospho-D-glycerate <=> Phosphoenolpyruvate + H2O (R00658, EC 4.2.1.11). Catalysed by enolase 1/2/3: eno (QP973_004555).
10. Phosphoenolpyruvate => Pyruvate. ATP + Pyruvate <=> ADP + Phosphoenolpyruvate (R00200, EC 2.7.1.40). Catalysed by pyruvate kinase: pyk (QP973_008070).

Reaction sequence 2
1. beta-D-Glucose 6-phosphate => D-Glucono-1,5-lactone 6-phosphate. beta-D-Glucose 6-phosphate + NADP+ <=> D-Glucono-1,5-lactone 6-phosphate + NADPH + H+ (R02736, EC 1.1.1.363, 1.1.1.49). Catalysed by glucose-6-phosphate 1-dehydrogenase: zwf (QP973_006760). Alternatively: beta-D-Glucose 6-phosphate + NAD+ <=> D-Glucono-1,5-lactone 6-phosphate + NADH + H+ (R10907, EC 1.1.1.363). Catalysed by glucose-6-phosphate 1-dehydrogenase: zwf.
2. D-Glucono-1,5-lactone 6-phosphate => 6-Phospho-D-gluconate. D-Glucono-1,5-lactone 6-phosphate + H2O <=> 6-Phospho-D-gluconate (R02035, EC 3.1.1.31). Catalysed by 6-phosphogluconolactonase: pgl (QP973_006770).
3. 6-Phospho-D-gluconate => D-Ribulose 5-phosphate. 6-Phospho-D-gluconate + NADP+ <=> D-Ribulose 5-phosphate + CO2 + NADPH + H+ (R01528, EC 1.1.1.44). Catalysed by 6-phosphogluconate dehydrogenase: gndA (QP973_006285). Alternatively: 6-Phospho-D-gluconate + NAD+ <=> D-Ribulose 5-phosphate + CO2 + NADH + H+ (R10221, EC 1.1.1.343). Catalysed by 6-phosphogluconate dehydrogenase: gndA.

Reaction sequence 3 (genes listed for only part of it)
1. D-Fructose 6-phosphate + D-Glyceraldehyde 3-phosphate <=> D-Erythrose 4-phosphate + D-Xylulose 5-phosphate (R01067, EC 2.2.1.1). Catalysed by transketolase: tkt (QP973_006750).
2. D-Erythrose 4-phosphate + D-Fructose 6-phosphate <=> Sedoheptulose 7-phosphate + D-Glyceraldehyde 3-phosphate. Sedoheptulose 7-phosphate + D-Glyceraldehyde 3-phosphate <=> D-Erythrose 4-phosphate + D-Fructose 6-phosphate (R08575, EC 2.2.1.2). Catalysed by transaldolase: tal (QP973_006755).
3. Sedoheptulose 7-phosphate + D-Glyceraldehyde 3-phosphate <=> D-Ribose 5-phosphate + D-Xylulose 5-phosphate (R01641, EC 2.2.1.1). Catalysed by transketolase: tkt.
4. D-Xylulose 5-phosphate <=> D-Ribulose 5-phosphate. D-Ribulose 5-phosphate <=> D-Xylulose 5-phosphate (R01529, EC 5.1.3.1). Catalysed by ribulose-phosphate 3-epimerase: rpe (QP973_006845).
5. D-Ribulose 5-phosphate <=> D-Ribose 5-phosphate. Reaction R01056.

Reaction sequence 4
1. Glycine + Lipoylprotein <=> [Protein]-S8-aminomethyldihydrolipoyllysine + CO2 (R03425, EC 1.4.4.2). Catalysed by glycine cleavage system P protein (glycine dehydrogenase): gcvP (QP973_008545).
2. [Protein]-S8-aminomethyldihydrolipoyllysine + Tetrahydrofolate <=> Dihydrolipoylprotein + 5,10-Methylenetetrahydrofolate + Ammonia (R04125, EC 2.1.2.10). Catalysed by glycine cleavage system T protein (aminomethyltransferase): gcvT (QP973_008550).
3. Dihydrolipoylprotein => Lipoylprotein. Dihydrolipoylprotein + NAD+ <=> Lipoylprotein + NADH + H+ (R03815, EC 1.8.1.4). Catalysed by dihydrolipoyl dehydrogenase: lpdA (QP973_001445).
4. From the substrate of step 2: Glycine + Tetrahydrofolate => Ammonia + 5,10-Methylenetetrahydrofolate. Glycine + Tetrahydrofolate + NAD+ <=> 5,10-Methylenetetrahydrofolate + Ammonia + CO2 + NADH + H+ (R01221, EC 1.4.1.27). Catalysed by glycine cleavage system P protein (glycine dehydrogenase): gcvP; dihydrolipoyl dehydrogenase: lpdA; glycine cleavage system T protein (aminomethyltransferase): gcvT; glycine cleavage system H protein: gcvH (QP973_008555).

Reaction sequence 5
1. 3-Phospho-D-glycerate => 3-Phosphonooxypyruvate. 3-Phospho-D-glycerate + NAD+ <=> 3-Phosphonooxypyruvate + NADH + H+ (R01513, EC 1.1.1.95). Catalysed by D-3-phosphoglycerate dehydrogenase / 2-oxoglutarate reductase: serA (QP973_005650).
2. 3-Phosphonooxypyruvate => O-Phospho-L-serine. O-Phospho-L-serine + 2-Oxoglutarate <=> 3-Phosphonooxypyruvate + L-Glutamate (R04173, EC 2.6.1.52). Catalysed by phosphoserine aminotransferase: serC (QP973_003740).
3. O-Phospho-L-serine => L-Serine. O-Phospho-L-serine + H2O <=> L-Serine + Orthophosphate (R00582, EC 3.1.3.3). Catalysed by phosphoserine phosphatase: serB (QP973_009925).

Reaction sequence 6
1. L-Serine => O-Acetyl-L-serine. L-Serine + Acetyl-CoA <=> O-Acetyl-L-serine + CoA (R00586, EC 2.3.1.30). Catalysed by serine O-acetyltransferase: epsC (QP973_010085).
2. O-Acetyl-L-serine + Hydrogen sulfide => L-Cysteine. O-Acetyl-L-serine + Hydrogen sulfide <=> L-Cysteine + Acetate (R00897, EC 2.5.1.47). Catalysed by cysteine synthase: cysK (QP973_010080).

Reaction sequence 7 (genes listed for only part of it)
1. Oxaloacetate + Acetyl-CoA <=> Citrate. Citrate + CoA <=> Acetyl-CoA + H2O + Oxaloacetate (R00351, EC 2.3.3.5). Catalysed by 2-methylcitrate synthase: QP973_002850.
2. Citrate => Isocitrate. Citrate <=> cis-Aconitate + H2O (R01325, EC 4.2.1.3). Catalysed by aconitate hydratase A / 2-methylisocitrate dehydratase: can (QP973_006560). Then: Isocitrate <=> cis-Aconitate + H2O (R01900, EC 4.2.1.3). Catalysed by aconitate hydratase A / 2-methylisocitrate dehydratase: can. Alternatively: Citrate <=> Isocitrate (R01324, EC 4.2.1.3). Catalysed by aconitate hydratase A / 2-methylisocitrate dehydratase: can.
3. Isocitrate => 2-Oxoglutarate. Reaction R01899 then R00268 or R00267 or R00709.

Reaction sequence 8
1. Acetyl-CoA <=> Acetyl phosphate. Acetyl-CoA + Orthophosphate <=> CoA + Acetyl phosphate (R00230, EC 2.3.1.8). Catalysed by phosphate acetyltransferase: pta (QP973_010875).
2. Acetyl phosphate <=> Acetate. ATP + Acetate <=> ADP + Acetyl phosphate (R00315, EC 2.7.2.1). Catalysed by acetate kinase: QP973_010870.

Reaction sequence 9 (genes listed for only part of it)
1. CO2 + D-Ribulose 1,5-bisphosphate => 3-Phospho-D-glycerate. Reaction R00024.
2. 3-Phospho-D-glycerate <=> 3-Phospho-D-glyceroyl phosphate. Reaction R01512.
3. 3-Phospho-D-glyceroyl phosphate <=> D-Glyceraldehyde 3-phosphate. Reaction R01061 (QP973_004250, QP973_004340, gap), as in step 6 of reaction sequence 1.
4. D-Glyceraldehyde 3-phosphate <=> Glycerone phosphate. Reaction R01015 (tpiA), as in step 5 of reaction sequence 1.
5. D-Glyceraldehyde 3-phosphate + Glycerone phosphate <=> D-Fructose 1,6-bisphosphate. Reaction R01068 (fbaA), as in step 4 of reaction sequence 1.
6. D-Fructose 1,6-bisphosphate => D-Fructose 6-phosphate. D-Fructose 1,6-bisphosphate + H2O <=> D-Fructose 6-phosphate + Orthophosphate (R00762, EC 3.1.3.11). Catalysed by fructose-1,6-bisphosphatase II: glpX (QP973_004705).
7. D-Fructose 6-phosphate + D-Glyceraldehyde 3-phosphate <=> D-Erythrose 4-phosphate + D-Xylulose 5-phosphate. Reaction R01067 (tkt), as in step 1 of reaction sequence 3.
8. D-Erythrose 4-phosphate + Glycerone phosphate => Sedoheptulose 1,7-bisphosphate. Sedoheptulose 1,7-bisphosphate <=> Glycerone phosphate + D-Erythrose 4-phosphate (R01829, EC 4.1.2.13). Catalysed by fructose-bisphosphate aldolase, class II: fbaA.
9. From the product of step 7: D-Erythrose 4-phosphate + D-Fructose 6-phosphate <=> Sedoheptulose 7-phosphate + D-Glyceraldehyde 3-phosphate. Reaction R08575 (tal), as in step 2 of reaction sequence 3.
10. From the product of step 8: Sedoheptulose 1,7-bisphosphate => Sedoheptulose 7-phosphate. Reaction R01845.
11. Sedoheptulose 7-phosphate + D-Glyceraldehyde 3-phosphate <=> D-Ribose 5-phosphate + D-Xylulose 5-phosphate. Reaction R01641 (tkt), as in step 3 of reaction sequence 3.
12. D-Ribose 5-phosphate <=> D-Ribulose 5-phosphate. Reaction R01056.
13. From the product of step 11: D-Xylulose 5-phosphate <=> D-Ribulose 5-phosphate. Reaction R01529 (rpe), as in step 4 of reaction sequence 3.
14. D-Ribulose 5-phosphate => D-Ribulose 1,5-bisphosphate. Reaction R01523.

Further reactions
* Acetyl-CoA => Malonyl-CoA. ATP + Acetyl-CoA + HCO3- <=> ADP + Orthophosphate + Malonyl-CoA (R00742, EC 6.4.1.2). Catalysed by acetyl-CoA carboxylase, biotin carboxylase subunit: accC (QP973_008945); acetyl-CoA carboxylase biotin carboxyl carrier protein: accB (QP973_008950).
* Glycine => L-Serine. 5,10-Methylenetetrahydrofolate + Glycine + H2O <=> Tetrahydrofolate + L-Serine (R00945, EC 2.1.2.1). Catalysed by glycine hydroxymethyltransferase: glyA (QP973_004655).
* 2-Methylcitrate => (Z)-But-2-ene-1,2,3-tricarboxylate. 2-Methylcitrate <=> (Z)-But-2-ene-1,2,3-tricarboxylate + H2O (R04424, EC 4.2.1.79). Catalysed by 2-methylcitrate dehydratase: prpD (QP973_002840).
* (Z)-But-2-ene-1,2,3-tricarboxylate <=> (2S,3R)-3-Hydroxybutane-1,2,3-tricarboxylate. (2S,3R)-3-Hydroxybutane-1,2,3-tricarboxylate <=> (Z)-But-2-ene-1,2,3-tricarboxylate + H2O (R04425, EC 4.2.1.99). Catalysed by aconitate hydratase A / 2-methylisocitrate dehydratase: can.
* Pyruvate => Acetyl-CoA. Pyruvate + CoA + NAD+ <=> Acetyl-CoA + CO2 + NADH + H+ (R00209, EC 1.2.1.104). Catalysed by pyruvate dehydrogenase E1 component: aceE (QP973_008760); dihydrolipoyl dehydrogenase: lpdA; pyruvate dehydrogenase E2 component (dihydrolipoyllysine-residue acetyltransferase): sucB (QP973_008540).
* 2-Oxoglutarate => Succinyl-CoA. 2-Oxoglutarate + CoA + NAD+ <=> Succinyl-CoA + CO2 + NADH + H+ (R08549, EC 1.2.1.105). Catalysed by dihydrolipoyl dehydrogenase: lpdA.
* alpha-D-Glucose 6-phosphate <=> beta-D-Fructose 6-phosphate (R02740, EC 5.3.1.9). Catalysed by glucose-6-phosphate isomerase: pgi.
* L-Serine => Ammonia + Pyruvate. L-Serine <=> Pyruvate + Ammonia (R00220, EC 4.3.1.19). Catalysed by threonine dehydratase: ilvA (QP973_008190).
* Formate => CO2. Formate + NAD+ <=> H+ + CO2 + NADH (R00519, EC 1.17.1.9). Catalysed by formate dehydrogenase major subunit: fdnG (QP973_004805).

Other genes on the map
* prpB (QP973_002845): methylisocitrate lyase [K03417; EC 4.1.3.30]

This pathway is Carbon metabolism - Corynebacterium rhinophilum.
KEGG pathway crhn01200
Class: Pathway map

Modules complete in this genome
* Serine biosynthesis, glycerate-3P => serine (M00020)
* Cysteine biosynthesis, serine => cysteine (M00021)
* Citrate cycle, first carbon oxidation, oxaloacetate => 2-oxoglutarate (M00010)
* Citrate cycle, second carbon oxidation, 2-oxoglutarate => oxaloacetate (M00011)
* Glycolysis, core module involving three-carbon compounds (M00002)
* Pentose phosphate pathway, oxidative phase, glucose-6P => ribulose-5P (M00006)
* Glycolysis (Embden-Meyerhof pathway), glucose => pyruvate (M00001)
* Pentose phosphate pathway, non-oxidative phase, fructose-6P => ribose-5P (M00007)
* Glycine cleavage system (M00621)
* Phosphate acetyltransferase-acetate kinase pathway, acetyl-CoA => acetate (M00579)
* Pyruvate oxidation, pyruvate => acetyl-CoA (M00307)
* Methylcitrate cycle (M00982)
